1260222.3 (emmamglass/Bacterial_Pathogens_GENRE_Database): genome-scale metabolic model of Chlamydia trachomatis IU824
File 1260222.3.sbml in the GitHub repository emmamglass/Bacterial_Pathogens_GENRE_Database.

The model has 688 reactions, 755 metabolites and 336 genes. Metabolites by compartment: cytosol 712, extracellular 43.
The model file names no subsystems; reactions are grouped by the subsystem or pathway that their identifiers have in BiGG, VMH, KEGG or MetaCyc, so a group may be only a fragment of its pathway.

Subsystems (reactions, genes):
- Reactions with no subsystem: 116, 61
- Purine metabolism: 54, 42
- Exchange and demand reactions: 44, 0
- Pyrimidine metabolism: 43, 36
- Fatty acid biosynthesis: 41, 9
- Transport: 39, 0
- Aminoacyl-tRNA biosynthesis: 21, 23
- Glycolysis / Gluconeogenesis: 18, 15
- Porphyrin and chlorophyll metabolism: 17, 16
- Phenylalanine, tyrosine and tryptophan biosynthesis: 14, 12
- Lipopolysaccharide biosynthesis: 11, 11
- Folate biosynthesis: 11, 5
- Glycerophospholipid metabolism: 10, 15
- One carbon pool by folate: 10, 5
- Riboflavin metabolism: 10, 7
- Terpenoid backbone biosynthesis: 10, 8
- Ubiquinone and other terpenoid-quinone biosynthesis: 10, 6
- Pentose phosphate pathway: 9, 9
- Amino sugar and nucleotide sugar metabolism: 9, 7
- Nicotinate and nicotinamide metabolism: 8, 4
- Glycine, serine and threonine metabolism: 8, 10
- Valine, leucine and isoleucine degradation: 8, 3
- Citrate cycle (TCA cycle): 7, 12
- Cysteine and methionine metabolism: 7, 4
- Fructose and mannose metabolism: 6, 7
- Peptidoglycan biosynthesis: 6, 7
- Lysine biosynthesis: 6, 6
- Selenocompound metabolism: 6, 11
- Fatty acid elongation: 6, 1
- Starch and sucrose metabolism: 5, 5
- Arginine and proline metabolism: 5, 5
- Phenylalanine metabolism: 4, 4
- Galactose metabolism: 4, 1
- Alanine, aspartate and glutamate metabolism: 4, 3
- Lipoic acid metabolism: 4, 3
- Thiamine metabolism: 4, 3
- Chlorocyclohexane and chlorobenzene degradation: 4, 1
- Vitamin B6 metabolism: 4, 1
- Glycerolipid metabolism: 3, 5
- Monoterpenoid biosynthesis: 3, 1
- Methane metabolism: 3, 3
- Aminobenzoate degradation: 3, 5
- Biotin metabolism: 3, 3
- Pantothenate and CoA biosynthesis: 3, 3
- Pyruvate metabolism: 3, 4
- Chloroalkane and chloroalkene degradation: 3, 1
- Lysine degradation: 2, 3
- Tryptophan metabolism: 2, 4
- Sulfur metabolism: 2, 2
- Carbon fixation in photosynthetic organisms: 2, 2
- Fatty Acid Degradation: 2, 3
- Drug metabolism - other enzymes: 2, 2
- D-Glutamine and D-glutamate metabolism: 2, 2
- Toluene degradation: 2, 1
- Phenylpropanoid biosynthesis: 2, 1
- Glutathione metabolism: 2, 2
- Novobiocin biosynthesis: 2, 0
- archaetidylserine and archaetidylethanolamine biosynthesis: 2, 0
- Ether lipid metabolism: 1, 2
- superpathway of cytosolic glycolysis (plants), pyruvate dehydrogenase and TCA cycle: 1, 4
- glycerol degradation V: 1, 1
- Limonene and pinene degradation: 1, 1
- Zeatin biosynthesis: 1, 1
- Valine, leucine and isoleucine biosynthesis: 1, 1
- Pentose and glucuronate interconversions: 1, 1
- pyruvate fermentation to acetate and lactate I: 1, 4
- Glyoxylate and dicarboxylate metabolism: 1, 2
- Histidine metabolism: 1, 1
- Biosynthesis of unsaturated fatty acids: 1, 1
- C5-Branched dibasic acid metabolism: 1, 2
- Biosynthesis of ansamycins: 1, 1
- Styrene degradation: 1, 2
- cyanate degradation: 1, 1
- Benzoate degradation: 1, 1
- molybdenum cofactor biosynthesis: 1, 1
- superpathway of (Kdo)2-lipid A biosynthesis: 1, 1
- Kdo transfer to lipid IVA III (Chlamydia): 1, 1
- Sphingolipid metabolism: 1, 1
- Steroid hormone biosynthesis: 1, 1
- hydrogen sulfide biosynthesis II (mammalian): 1, 0
- holomycin biosynthesis: 1, 0
- superpathway of coenzyme A biosynthesis III (mammals): 1, 0
- L-methionine biosynthesis IV (archaea): 1, 0
- Inositol phosphate metabolism: 1, 0
- Steroid biosynthesis: 1, 0
- L-methionine biosynthesis I: 1, 0
- hydrogen sulfide biosynthesis I: 1, 0
- superpathway of fatty acid biosynthesis II (plant): 1, 0
- reductive acetyl coenzyme A pathway I (homoacetogenic bacteria): 1, 0
- L-phenylalanine degradation III: 1, 0
- L-tyrosine degradation III: 1, 0
- nitrogen fixation I (ferredoxin): 1, 0
- S-methyl-5-thio-alpha-D-ribose 1-phosphate degradation I: 1, 0
- hydrogen production I: 1, 0
- iron reduction and absorption: 1, 0

Biomass reaction Biomass Reaction: 0.4 Protein biosynthesis + 0.15 RNA transcription + 0.05 DNA replication + 0.05 Lipid + 0.2 Cofactor Pool + 20 H2O + 20 ATP => Biomass + 20 ADP + 20 Phosphate